bin_126 (David-Lee86/min-com-choc): chorismate biosynthesis from 3-dehydroquinate
Organism: an organism or community that the file does not name
5 reactions and 7 genes.

reaction | equation | compartment | EC | gene rule | PMID
3-Dehydroquinate hydro-lyase | 3-dehydroquinate → H2O + 3-dehydroshikimate | cytosol | - | bin_126_contig8_69077_69529_- | -
Shikimate:NADP+ 5-oxidoreductase | H+ + 3-dehydroshikimate + NADPH → shikimate + NADP+ | cytosol | - | bin_126_contig2_956013_956879_+ | -
ATP:shikimate 3-phosphotransferase | shikimate + ATP → H+ + shikimate 3-phosphate + ADP | cytosol | - | (bin_126_contig2_910166_911038_-) or (bin_126_contig2_909306_910181_-) | -
Phosphoenolpyruvate:3-phosphoshikimate | shikimate 3-phosphate + phosphoenolpyruvate → 5-enolpyruvoyl-shikimate 3-phosphate + phosphate | cytosol | - | (bin_126_contig2_185849_186784_+) or (bin_126_contig2_186760_187248_+) | -
5-O-(1-Carboxyvinyl)-3-phosphoshikimate phosphate-lyase | 5-enolpyruvoyl-shikimate 3-phosphate → phosphate + chorismate | cytosol | - | bin_126_contig2_1266825_1267895_+ | -

Genes: bin_126_contig8_69077_69529_-, bin_126_contig2_956013_956879_+, bin_126_contig2_910166_911038_-, bin_126_contig2_909306_910181_-, bin_126_contig2_185849_186784_+, bin_126_contig2_186760_187248_+, bin_126_contig2_1266825_1267895_+